Pathway: Sulfur cycle - Spironucleus salmonicida
KEGG pathway ssao01320
Organism: Spironucleus salmonicida (Eukaryotes > Protists > Metamonada > Diplomonads)
Genes are placed on KEGG's reference pathway by orthology. The organism may not use every step.
Only part of this genome's gene assignments is listed here.
Class: Pathway map

[Reactions]
- Hydrogen sulfide => L-Cysteine. O-Acetyl-L-serine + Hydrogen sulfide <=> L-Cysteine + Acetate (R00897, EC 2.5.1.47). Catalysed by cysteine synthase: SS50377_22015 (94296038), SS50377_22019 (94296042), SS50377_24310 (94298333), SS50377_24898 (94298921).

[Modules complete in this genome]
- Cysteine biosynthesis, serine => cysteine (M00021)
